One subsystem of Mergem of CHO translated to metanetx (mergem v1.1.0) (natJimenez/eukaryo_methods), a genome-scale metabolic model of an organism or community that the file does not name: 5 reactions and 3 genes.

- ATP + 5-amino-1-(5-phospho-D-ribosyl)imidazole-4-carboxylate + L-aspartate → H+ + ADP + phosphate + 5'-phosphoribosyl-4-(N-succinocarboxamide)-5-aminoimidazole in the cytosol. phosphoribosylaminoimidazole-succinocarboxamide synthase, encoded by gp_EGW__ZERO____SEVEN____EIGHT____TWO____NINE______FOUR____SIX______ONE__.
- 5'-phosphoribosyl-4-(N-succinocarboxamide)-5-aminoimidazole → fumarate + 5-amino-1-(5-phospho-D-ribosyl)imidazole-4-carboxamide in the cytosol. 5'-phosphoribosyl-4-(N-succinocarboxamide)-5-aminoimidazole lyase, encoded by gp_EGW__ZERO____TWO____EIGHT____SIX____NINE______FOUR____SIX______ONE__.
- an N10-formyltetrahydrofolate + 5-amino-1-(5-phospho-D-ribosyl)imidazole-4-carboxamide → a tetrahydrofolate + 5-formamido-1-(5-phospho-D-ribosyl)-imidazole-4-carboxamide in the cytosol. AICAR transformylase, encoded by gp_EGW__ONE____FOUR____THREE____FOUR____FOUR______FOUR____SIX______ONE__.
- 5-formamido-1-(5-phospho-D-ribosyl)-imidazole-4-carboxamide → IMP + H2O in the cytosol. IMP cyclohydrolase, encoded by gp_EGW__ONE____FOUR____THREE____FOUR____FOUR______FOUR____SIX______ONE__.
- 5-amino-1-(5-phospho-D-ribosyl)imidazole-4-carboxylate + 2 H+ ⇌ 5-amino-1-(5-phospho-β-D-ribosyl)imidazole + CO2 in the cytosol. phosphoribosylaminoimidazole carboxylase, encoded by gp_EGW__ZERO____SEVEN____EIGHT____TWO____NINE______FOUR____SIX______ONE__.

Subsystem: inosine-5'-phosphate biosynthesis II